Nitrogen cycle - Staphylococcus aureus MS4
KEGG pathway sams01310
Organism: Staphylococcus aureus MS4 (Prokaryotes > Bacteria > Bacilli > Staphylococcus)
Projected from a reference pathway through KEGG orthologs, so not all of it need apply to this organism.
Class: Pathway map

[Dissimilatory nitrate reduction, nitrate => ammonia (module M00530, partly present)]
(1) Nitrate => Nitrite. Nitrite + Acceptor + H2O <=> Nitrate + Reduced acceptor (R00798, EC 1.7.99.-). Catalysed by nitrate reductase / nitrite oxidoreductase, alpha subunit: narZ (NI36_11870); nitrate reductase / nitrite oxidoreductase, beta subunit: narH (NI36_11865); nitrate reductase gamma subunit: NI36_11855. Alternatively: Nitrate + Hydroquinone <=> Nitrite + Quinone + H2O (R09497, EC 1.7.5.1). Catalysed by nitrate reductase / nitrite oxidoreductase, alpha subunit: narZ; nitrate reductase / nitrite oxidoreductase, beta subunit: narH; nitrate reductase gamma subunit: NI36_11855.
(2) Nitrite => Ammonia. Ammonia + 3 NAD+ + 2 H2O <=> Nitrite + 3 NADH + 3 H+ (R00787, EC 1.7.1.4). Catalysed by nitrite reductase [NAD(P)H] small subunit: NI36_11880; nitrite reductase [NAD(P)H] large subunit: NI36_11885.
